One subsystem of AGORA2 Bacteroides fragilis CL03T12C07, a genome-scale metabolic model of Bacteroides fragilis CL03T12C07, version 2.01: 14 reactions and 15 genes.

1. 1-deoxy-D-xylulose 5-phosphate synthase, EC 4.1.3.37
   Glyceraldehyde 3-phosphate + proton + Pyruvate => Carbon dioxide + 1-deoxy-D-xylulose 5-phosphate  (cytosol)
   Genes: 997879.3.1434.peg or 997879.3.297.peg

2. 1-deoxy-D-xylulose reductoisomerase, reversible, EC 1.1.1.267
   1-deoxy-D-xylulose 5-phosphate + proton + Nicotinamide adenine dinucleotide phosphate - reduced <=> 2-C-methyl-D-erythritol 4-phosphate + Nicotinamide adenine dinucleotide phosphate  (cytosol)
   Genes: HMPREF1067_RS09395 or WP_005790576.1

3. 2-C-methyl-D-erythritol 4-phosphate cytidylyltransferase, EC 2.7.7.60
   2-C-methyl-D-erythritol 4-phosphate + CTP + proton => 4-(cytidine 5-diphospho)-2-C-methyl-D-erythritol + Diphosphate  (cytosol)
   Genes: HMPREF1067_RS07905 or WP_005791123.1

4. 4-(cytidine 5-diphospho)-2-C-methyl-D-erythritol kinase, EC 2.7.1.148
   4-(cytidine 5-diphospho)-2-C-methyl-D-erythritol + ATP => 2-phospho-4-(cytidine 5-diphospho)-2-C-methyl-D-erythritol + ADP + proton  (cytosol)
   Genes: HMPREF1067_RS04315

5. 2-C-methyl-D-erythritol 2,4-cyclodiphosphate synthase, EC 4.6.1.12
   2-phospho-4-(cytidine 5-diphospho)-2-C-methyl-D-erythritol => 2-C-methyl-D-erythritol 2,4-cyclodiphosphate + CMP  (cytosol)
   Genes: HMPREF1067_RS20835 or WP_005791741.1

6. 2C-methyl-D-erythritol 2,4 cyclodiphosphate dehydratase, EC 1.17.7.1
   2-C-methyl-D-erythritol 2,4-cyclodiphosphate + Nicotinamide adenine dinucleotide - reduced => 1-hydroxy-2-methyl-2-(E)-butenyl 4-diphosphate + Water + Nicotinamide adenine dinucleotide  (cytosol)
   Genes: HMPREF1067_RS19295

7. 1-hydroxy-2-methyl-2-(E)-butenyl 4-diphosphate reductase (dmpp), EC 1.17.1.2
   1-hydroxy-2-methyl-2-(E)-butenyl 4-diphosphate + proton + Nicotinamide adenine dinucleotide - reduced => Dimethylallyl diphosphate + Water + Nicotinamide adenine dinucleotide  (cytosol)
   Genes: HMPREF1067_RS09160 or WP_005790665.1

8. 4-hydroxy-3-methylbut-2-enyl diphosphate reductase (NADP), reversible, EC 1.17.1.2
   1-hydroxy-2-methyl-2-(E)-butenyl 4-diphosphate + proton + Nicotinamide adenine dinucleotide phosphate - reduced <=> Dimethylallyl diphosphate + Water + Nicotinamide adenine dinucleotide phosphate  (cytosol)
   Genes: WP_005790665.1 or HMPREF1067_RS09160

9. dimethylallyl-diphosphate:leachianone-G 2-dimethylallyltransferase
   Dimethylallyl diphosphate + Leachianone G <=> Diphosphate + Sophoraflavanone G  (cytosol)
   Genes: HMPREF1067_RS14295 or HMPREF1067_RS00395

10. dimethylallyl-diphosphate:naringenin 8-dimethylallyltransferase
   Dimethylallyl diphosphate + Naringenin <=> Flavaprenin + Diphosphate  (cytosol)
   Genes: HMPREF1067_RS09335

11. 1-hydroxy-2-methyl-2-(E)-butenyl 4-diphosphate reductase (ipdp), EC 1.17.1.2
   1-hydroxy-2-methyl-2-(E)-butenyl 4-diphosphate + proton + Nicotinamide adenine dinucleotide - reduced => Water + Isopentenyl diphosphate + Nicotinamide adenine dinucleotide  (cytosol)
   Genes: WP_005790665.1 or HMPREF1067_RS09160

12. all-trans-Heptaprenyltransferase, EC 2.5.1.90
   all-trans-Heptaprenyl diphosphate + Isopentenyl diphosphate => all-trans-Octaprenyl diphosphate + Diphosphate  (cytosol)

13. prenyl transferase, EC 2.5.1.30
   Farnesyl diphosphate + 4 Isopentenyl diphosphate => all-trans-Heptaprenyl diphosphate + 4 Diphosphate  (cytosol)

14. isopentenyl-diphosphateNAD(P)+ oxidoreductase, EC 1.17.1.2
   1-hydroxy-2-methyl-2-(E)-butenyl 4-diphosphate + proton + Nicotinamide adenine dinucleotide phosphate - reduced => Water + Isopentenyl diphosphate + Nicotinamide adenine dinucleotide phosphate  (cytosol)
   Genes: HMPREF1067_RS09160 or WP_005790665.1

Genes: HMPREF1067_RS04315, HMPREF1067_RS09160, WP_005790665.1, HMPREF1067_RS09395, WP_005790576.1, 997879.3.1434.peg, 997879.3.297.peg, HMPREF1067_RS14295, HMPREF1067_RS00395, HMPREF1067_RS19295, HMPREF1067_RS20835, WP_005791741.1, HMPREF1067_RS07905, WP_005791123.1, HMPREF1067_RS09335

Subsystem: Terpenoid backbone biosynthesis